Metabolic pathways - Myroides odoratus (part 2 of 5)
KEGG pathway moa01100
Organism: Myroides odoratus (Prokaryotes > Bacteria > Bacteroidota > Myroides)
Projected from a reference pathway through KEGG orthologs, so not all of it need apply to this organism.

## Pentose phosphate pathway, non-oxidative phase, fructose-6P => ribose-5P (module M00007, complete in this genome)
Step 5: D-Ribulose 5-phosphate <=> D-Ribose 5-phosphate. D-Ribose 5-phosphate <=> D-Ribulose 5-phosphate (R01056, EC 5.3.1.6). Catalysed by ribose 5-phosphate isomerase B: rpiB (I6I89_16900).

## Coenzyme A biosynthesis, pantothenate => CoA (module M00120, complete in this genome)
Step 1: Pantothenate <=> D-4'-Phosphopantothenate. ATP + Pantothenate <=> ADP + D-4'-Phosphopantothenate (R03018, EC 2.7.1.33). Catalysed by type III pantothenate kinase: I6I89_13825.
Step 2: D-4'-Phosphopantothenate <=> (R)-4'-Phosphopantothenoyl-L-cysteine. CTP + D-4'-Phosphopantothenate + L-Cysteine <=> CMP + Diphosphate + (R)-4'-Phosphopantothenoyl-L-cysteine (R04231, EC 6.3.2.5). Catalysed by phosphopantothenoylcysteine decarboxylase / phosphopantothenate---cysteine ligase: coaBC (I6I89_02440).
Step 3: (R)-4'-Phosphopantothenoyl-L-cysteine <=> Pantetheine 4'-phosphate. (R)-4'-Phosphopantothenoyl-L-cysteine <=> Pantetheine 4'-phosphate + CO2 (R03269, EC 4.1.1.36). Catalysed by phosphopantothenoylcysteine decarboxylase / phosphopantothenate---cysteine ligase: coaBC.
Step 4: Pantetheine 4'-phosphate <=> Dephospho-CoA. ATP + Pantetheine 4'-phosphate <=> Diphosphate + Dephospho-CoA (R03035, EC 2.7.7.3). Catalysed by pantetheine-phosphate adenylyltransferase: coaD (I6I89_02090).
Step 5: Dephospho-CoA <=> CoA. ATP + Dephospho-CoA <=> ADP + CoA (R00130, EC 2.7.1.24). Catalysed by dephospho-CoA kinase: I6I89_04100.

## Adenine ribonucleotide biosynthesis, IMP => ADP,ATP (module M00049, complete in this genome)
Step 1: IMP <=> N6-(1,2-Dicarboxyethyl)-AMP. GTP + IMP + L-Aspartate <=> GDP + Orthophosphate + N6-(1,2-Dicarboxyethyl)-AMP (R01135, EC 6.3.4.4). Catalysed by adenylosuccinate synthase: I6I89_08650, I6I89_09085.
Step 2: N6-(1,2-Dicarboxyethyl)-AMP <=> AMP. N6-(1,2-Dicarboxyethyl)-AMP <=> Fumarate + AMP (R01083, EC 4.3.2.2). Catalysed by adenylosuccinate lyase: purB.
Step 3: AMP <=> ADP. ATP + AMP <=> 2 ADP (R00127, EC 2.7.4.3). Catalysed by adenylate kinase: I6I89_00790.
Step 4: ADP <=> ATP. ATP + NDP <=> ADP + Nucleoside triphosphate (R00331, EC 2.7.4.6). Catalysed by nucleoside-diphosphate kinase: I6I89_03215.

## CMP-KDO biosynthesis, ribulose-5P => CMP-KDO (module M00063, complete in this genome)
Step 1: D-Ribulose 5-phosphate <=> D-Arabinose 5-phosphate. D-Arabinose 5-phosphate <=> D-Ribulose 5-phosphate (R01530, EC 5.3.1.13). Catalysed by arabinose-5-phosphate isomerase: I6I89_02155.
Step 2: D-Arabinose 5-phosphate <=> 3-Deoxy-D-manno-octulosonate 8-phosphate. 3-Deoxy-D-manno-octulosonate 8-phosphate + Orthophosphate <=> Phosphoenolpyruvate + D-Arabinose 5-phosphate + H2O (R03254, EC 2.5.1.55). Catalysed by 2-dehydro-3-deoxyphosphooctonate aldolase (KDO 8-P synthase): kdsA (I6I89_06280).
Step 3: 3-Deoxy-D-manno-octulosonate 8-phosphate <=> 3-Deoxy-D-manno-octulosonate. 3-Deoxy-D-manno-octulosonate 8-phosphate + H2O <=> 3-Deoxy-D-manno-octulosonate + Orthophosphate (R03350, EC 3.1.3.45). Catalysed by 3-deoxy-D-manno-octulosonate 8-phosphate phosphatase (KDO 8-P phosphatase): I6I89_09010.
Step 4: 3-Deoxy-D-manno-octulosonate <=> CMP-3-deoxy-D-manno-octulosonate. CTP + 3-Deoxy-D-manno-octulosonate <=> Diphosphate + CMP-3-deoxy-D-manno-octulosonate (R03351, EC 2.7.7.38). Catalysed by 3-deoxy-manno-octulosonate cytidylyltransferase (CMP-KDO synthetase): kdsB (I6I89_03695).

## C1-unit interconversion, prokaryotes (module M00140, complete in this genome)
Step 1: Tetrahydrofolate <=> 5,10-Methylenetetrahydrofolate. 5,10-Methylenetetrahydrofolate + Glycine + H2O <=> Tetrahydrofolate + L-Serine (R00945, EC 2.1.2.1). Catalysed by glycine hydroxymethyltransferase: I6I89_10555, I6I89_10710.
Step 2: 5,10-Methylenetetrahydrofolate <=> 5,10-Methenyltetrahydrofolate. 5,10-Methylenetetrahydrofolate + NADP+ <=> 5,10-Methenyltetrahydrofolate + NADPH (R01220, EC 1.5.1.5). Catalysed by methylenetetrahydrofolate dehydrogenase (NADP+) / methenyltetrahydrofolate cyclohydrolase: I6I89_12185.
Step 3: 5,10-Methenyltetrahydrofolate <=> 10-Formyltetrahydrofolate. 5,10-Methenyltetrahydrofolate + H2O <=> 10-Formyltetrahydrofolate + H+ (R01655, EC 3.5.4.9). Catalysed by methylenetetrahydrofolate dehydrogenase (NADP+) / methenyltetrahydrofolate cyclohydrolase: I6I89_12185.
Step 4: 10-Formyltetrahydrofolate <=> Tetrahydrofolate. Tetrahydrofolate + Formate + ATP <=> ADP + Orthophosphate + 10-Formyltetrahydrofolate (R00943, EC 6.3.4.3). Catalysed by formate--tetrahydrofolate ligase: I6I89_12835.

## Histidine degradation, histidine => N-formiminoglutamate => glutamate (module M00045, complete in this genome)
Step 1: L-Histidine <=> Urocanate. L-Histidine <=> Urocanate + Ammonia (R01168, EC 4.3.1.3). Catalysed by histidine ammonia-lyase: hutH (I6I89_05155), I6I89_16650.
Step 2: Urocanate <=> 4-Imidazolone-5-propanoate. 4-Imidazolone-5-propanoate <=> Urocanate + H2O (R02914, EC 4.2.1.49). Catalysed by urocanate hydratase: I6I89_00535.
Step 3: 4-Imidazolone-5-propanoate <=> N-Formimino-L-glutamate. 4-Imidazolone-5-propanoate + H2O <=> N-Formimino-L-glutamate (R02288, EC 3.5.2.7). Catalysed by imidazolonepropionase: I6I89_06205.
Step 4: N-Formimino-L-glutamate <=> N-Formyl-L-glutamate. Reaction R02286. No gene is listed for this step.
Step 5: N-Formyl-L-glutamate <=> L-Glutamate. Reaction R00525. No gene is listed for this step.
  Alternative to steps 4-5: N-Formimino-L-glutamate <=> L-Glutamate. N-Formimino-L-glutamate + H2O <=> L-Glutamate + Formamide (R02285, EC 3.5.3.8). Catalysed by formiminoglutamase: I6I89_06200.

## Glycine cleavage system (module M00621, complete in this genome)
Step 1: Glycine + Lipoylprotein <=> [Protein]-S8-aminomethyldihydrolipoyllysine + CO2 (R03425, EC 1.4.4.2). Catalysed by glycine cleavage system P protein (glycine dehydrogenase): gcvP (I6I89_03080).
Step 2: [Protein]-S8-aminomethyldihydrolipoyllysine + Tetrahydrofolate <=> Dihydrolipoylprotein + 5,10-Methylenetetrahydrofolate + Ammonia (R04125, EC 2.1.2.10). Catalysed by glycine cleavage system T protein (aminomethyltransferase): gcvT (I6I89_11550).
Step 3: Dihydrolipoylprotein <=> Lipoylprotein. Dihydrolipoylprotein + NAD+ <=> Lipoylprotein + NADH + H+ (R03815, EC 1.8.1.4). Catalysed by dihydrolipoyl dehydrogenase: lpdA.
Step 4: From the substrate of step 2: Glycine + Tetrahydrofolate <=> Ammonia + 5,10-Methylenetetrahydrofolate. Glycine + Tetrahydrofolate + NAD+ <=> 5,10-Methylenetetrahydrofolate + Ammonia + CO2 + NADH + H+ (R01221, EC 1.4.1.27). Catalysed by glycine cleavage system P protein (glycine dehydrogenase): gcvP; dihydrolipoyl dehydrogenase: lpdA; glycine cleavage system T protein (aminomethyltransferase): gcvT; glycine cleavage system H protein: gcvH (I6I89_14155).

## Fatty acid biosynthesis, initiation (module M00082, complete in this genome)
Step 1: Acetyl-CoA <=> Malonyl-CoA. ATP + Acetyl-CoA + HCO3- <=> ADP + Orthophosphate + Malonyl-CoA (R00742, EC 6.4.1.2). Catalysed by acetyl-CoA carboxylase, biotin carboxylase subunit: accC (I6I89_15865); acetyl-CoA carboxylase carboxyl transferase subunit alpha: I6I89_13365; acetyl-CoA carboxylase carboxyl transferase subunit beta: I6I89_13765; acetyl-CoA carboxylase biotin carboxyl carrier protein: accB (I6I89_15860).
Step 2: Malonyl-CoA <=> Malonyl-[acyl-carrier protein]. Malonyl-CoA + Acyl-carrier protein <=> CoA + Malonyl-[acyl-carrier protein] (R01626, EC 2.3.1.39). Catalysed by [acyl-carrier-protein] S-malonyltransferase: fabD (I6I89_13850).
Step 3: From the substrate of step 1: Acetyl-CoA <=> Acetyl-[acyl-carrier protein]. Reaction R01624. No gene is listed for this step.
Step 4: Acetyl-[acyl-carrier protein] + Malonyl-[acyl-carrier protein] <=> Acetoacetyl-[acp]. Reaction R04355 (I6I89_16665, I6I89_16725, I6I89_16740, fabF), as in step 1 of module M00083.
  Alternative to steps 3-4: Acetyl-CoA + Malonyl-[acyl-carrier protein] <=> Acetoacetyl-[acp]. Acetyl-CoA + Malonyl-[acyl-carrier protein] <=> Acetoacetyl-[acp] + CoA + CO2 (R10707, EC 2.3.1.180). Catalysed by 3-oxoacyl-[acyl-carrier-protein] synthase III: I6I89_04345, I6I89_04660, I6I89_11890, I6I89_14465, I6I89_15855, I6I89_16685.

## dTDP-L-Rha biosynthesis, Glc-1P => dTDP-L-Rha (module M00793, complete in this genome)
Step 1: D-Glucose 1-phosphate <=> dTDP-glucose. dTTP + D-Glucose 1-phosphate <=> Diphosphate + dTDP-glucose (R02328, EC 2.7.7.24). Catalysed by glucose-1-phosphate thymidylyltransferase: rfbA (I6I89_03555), I6I89_17230.
Step 2: dTDP-glucose <=> dTDP-4-oxo-6-deoxy-D-glucose. dTDP-glucose <=> dTDP-4-oxo-6-deoxy-D-glucose + H2O (R06513, EC 4.2.1.46). Catalysed by dTDP-glucose 4,6-dehydratase: rfbB (I6I89_03550), I6I89_16995.
Step 3: dTDP-4-oxo-6-deoxy-D-glucose <=> dTDP-4-dehydro-beta-L-rhamnose (R06514, EC 5.1.3.13). Catalysed by dTDP-4-dehydrorhamnose 3,5-epimerase: rfbC (I6I89_16955).
Step 4: dTDP-4-dehydro-beta-L-rhamnose <=> dTDP-L-rhamnose. dTDP-L-rhamnose + NADP+ <=> dTDP-4-dehydro-beta-L-rhamnose + NADPH + H+ (R02777, EC 1.1.1.133). Catalysed by dTDP-4-dehydrorhamnose reductase: rfbD (I6I89_16960).

## Lipoic acid biosynthesis, plants and bacteria, octanoyl-ACP => dihydrolipoyl-E2/H (module M00881, complete in this genome)
Step 1: Octanoyl-[acp] <=> [Lipoyl-carrier protein E2]-N6-octanoyl-L-lysine. Octanoyl-[acp] + Lipoyl-carrier protein E2 <=> [Lipoyl-carrier protein E2]-N6-octanoyl-L-lysine + Acyl-carrier protein (R12427, EC 2.3.1.181). Catalysed by lipoyl(octanoyl) transferase: lipB (I6I89_00325).
Step 2: [Lipoyl-carrier protein E2]-N6-octanoyl-L-lysine <=> Enzyme N6-(dihydrolipoyl)lysine. [Lipoyl-carrier protein E2]-N6-octanoyl-L-lysine + [Fe-S] cluster scaffold protein carrying a [4Fe-4S]2+ cluster + 2 S-Adenosyl-L-methionine + 2 Reduced [2Fe-2S] ferredoxin + 8 H+ <=> Enzyme N6-(dihydrolipoyl)lysine + [Fe-S] cluster scaffold protein + 2 Hydrogen sulfide + 4 Fe2+ + 2 L-Methionine + 2 5'-Deoxyadenosine + 2 Oxidized [2Fe-2S] ferredoxin (R12423, EC 2.8.1.8). Catalysed by lipoyl synthase: lipA (I6I89_12655).
Step 3: From the substrate of step 1: Octanoyl-[acp] <=> [Glycine cleavage system H]-N6-octanoyl-L-lysine. Octanoyl-[acp] + Glycine cleavage system H <=> [Glycine cleavage system H]-N6-octanoyl-L-lysine + Acyl-carrier protein (R12428, EC 2.3.1.181). Catalysed by lipoyl(octanoyl) transferase: lipB.
Step 4: [Glycine cleavage system H]-N6-octanoyl-L-lysine <=> Dihydrolipoylprotein. [Glycine cleavage system H]-N6-octanoyl-L-lysine + [Fe-S] cluster scaffold protein carrying a [4Fe-4S]2+ cluster + 2 S-Adenosyl-L-methionine + 2 Reduced [2Fe-2S] ferredoxin + 8 H+ <=> Dihydrolipoylprotein + [Fe-S] cluster scaffold protein + 2 Hydrogen sulfide + 4 Fe2+ + 2 L-Methionine + 2 5'-Deoxyadenosine + 2 Oxidized [2Fe-2S] ferredoxin (R12424, EC 2.8.1.8). Catalysed by lipoyl synthase: lipA.

## UDP-GalNAcA biosynthesis, UDP-GlcNAc => UDP-GalNAcA (module M01036, complete in this genome)
Step 1: UDP-N-acetyl-alpha-D-glucosamine <=> UDP-N-acetyl-2-amino-2-deoxy-D-glucuronate. UDP-N-acetyl-alpha-D-glucosamine + 2 NAD+ + H2O <=> UDP-N-acetyl-2-amino-2-deoxy-D-glucuronate + 2 NADH + 2 H+ (R00421, EC 1.1.1.136). Catalysed by UDP-N-acetyl-D-glucosamine/UDP-N-acetyl-D-galactosamine dehydrogenase: I6I89_09325, I6I89_09340.
Step 2: UDP-N-acetyl-2-amino-2-deoxy-D-glucuronate <=> UDP-N-acetyl-D-galactosaminuronic acid (R08706, EC 5.1.3.45). Catalysed by UDP-N-acetylglucosamine/UDP-N-acetyl-alpha-D-glucosaminouronate 4-epimerase: I6I89_09330.
Step 3: From the substrate of step 1: UDP-N-acetyl-alpha-D-glucosamine <=> UDP-N-acetyl-D-galactosamine (R00418, EC 5.1.3.7). Catalysed by UDP-N-acetylglucosamine/UDP-N-acetyl-alpha-D-glucosaminouronate 4-epimerase: I6I89_09330.
Step 4: UDP-N-acetyl-D-galactosamine <=> UDP-N-acetyl-D-galactosaminuronic acid. UDP-N-acetyl-D-galactosamine + 2 NAD+ + H2O <=> UDP-N-acetyl-D-galactosaminuronic acid + 2 NADH + 2 H+ (R06894, EC 1.1.1.-). Catalysed by UDP-N-acetyl-D-glucosamine/UDP-N-acetyl-D-galactosamine dehydrogenase: I6I89_09325, I6I89_09340.

## C10-C20 isoprenoid biosynthesis, bacteria (module M00364, complete in this genome)
Step 1: Dimethylallyl diphosphate + Isopentenyl diphosphate <=> Geranyl diphosphate. Dimethylallyl diphosphate + Isopentenyl diphosphate <=> Diphosphate + Geranyl diphosphate (R01658, EC 2.5.1.1). Catalysed by geranylgeranyl diphosphate synthase, type II: I6I89_14435.
Step 2: Geranyl diphosphate + Isopentenyl diphosphate <=> trans,trans-Farnesyl diphosphate. Geranyl diphosphate + Isopentenyl diphosphate <=> Diphosphate + trans,trans-Farnesyl diphosphate (R02003, EC 2.5.1.10). Catalysed by geranylgeranyl diphosphate synthase, type II: I6I89_14435.
Step 3: trans,trans-Farnesyl diphosphate + Isopentenyl diphosphate <=> Geranylgeranyl diphosphate. trans,trans-Farnesyl diphosphate + Isopentenyl diphosphate <=> Diphosphate + Geranylgeranyl diphosphate (R02061, EC 2.5.1.29). Catalysed by geranylgeranyl diphosphate synthase, type II: I6I89_14435.

## Phosphatidylethanolamine (PE) biosynthesis, PA => PS => PE (module M00093, complete in this genome)
Step 1: Phosphatidate <=> CDP-diacylglycerol. CTP + Phosphatidate <=> Diphosphate + CDP-diacylglycerol (R01799, EC 2.7.7.41). Catalysed by phosphatidate cytidylyltransferase: I6I89_13340.
Step 2: CDP-diacylglycerol <=> Phosphatidylserine. CDP-diacylglycerol + L-Serine <=> CMP + Phosphatidylserine (R01800, EC 2.7.8.8). Catalysed by CDP-diacylglycerol---serine O-phosphatidyltransferase: I6I89_02260.
Step 3: Phosphatidylserine <=> Phosphatidylethanolamine. Phosphatidylserine <=> Phosphatidylethanolamine + CO2 (R02055, EC 4.1.1.65). Catalysed by phosphatidylserine decarboxylase: I6I89_08765, I6I89_13345.

## GDP-Man biosynthesis, Fru-6P => GDP-Man (module M01000, complete in this genome)
Step 1: D-Fructose 6-phosphate <=> D-Mannose 6-phosphate. D-Mannose 6-phosphate <=> D-Fructose 6-phosphate (R00772, EC 5.3.1.8). Catalysed by mannose-6-phosphate isomerase: I6I89_02180.
Step 2: D-Mannose 6-phosphate <=> D-Mannose 1-phosphate (R01818, EC 5.4.2.8). Catalysed by phosphomannomutase: glmM (I6I89_06170).
Step 3: D-Mannose 1-phosphate <=> GDP-mannose. GTP + D-Mannose 1-phosphate <=> Diphosphate + GDP-mannose (R00885, EC 2.7.7.13). Catalysed by mannose-1-phosphate guanylyltransferase: I6I89_00755.

## Cysteine biosynthesis, serine => cysteine (module M00021, complete in this genome)
Step 1: L-Serine <=> O-Acetyl-L-serine. L-Serine + Acetyl-CoA <=> O-Acetyl-L-serine + CoA (R00586, EC 2.3.1.30). Catalysed by serine O-acetyltransferase: I6I89_06150.
Step 2: O-Acetyl-L-serine + Hydrogen sulfide <=> L-Cysteine. O-Acetyl-L-serine + Hydrogen sulfide <=> L-Cysteine + Acetate (R00897, EC 2.5.1.47). Catalysed by cysteine synthase: cysK (I6I89_06145).

## Proline degradation, proline => glutamate (module M00970, complete in this genome)
Step 1: L-Proline <=> (S)-1-Pyrroline-5-carboxylate. L-Proline + Quinone <=> (S)-1-Pyrroline-5-carboxylate + Hydroquinone (R01253, EC 1.5.5.2). Catalysed by proline dehydrogenase: I6I89_06790.
Step 2: (S)-1-Pyrroline-5-carboxylate <=> L-Glutamate 5-semialdehyde. L-Glutamate 5-semialdehyde <=> (S)-1-Pyrroline-5-carboxylate + H2O (R03314). Non-enzymatic.
Step 3: L-Glutamate 5-semialdehyde <=> L-Glutamate. L-Glutamate 5-semialdehyde + NADP+ + H2O <=> L-Glutamate + NADPH + H+ (R13148, EC 1.2.1.88). Catalysed by 1-pyrroline-5-carboxylate dehydrogenase: pruA (I6I89_14735).

## Tetrahydrofolate biosynthesis, GTP => THF (module M00126, partly present)
Step 1: GTP <=> Formamidopyrimidine nucleoside triphosphate. GTP + H2O <=> Formamidopyrimidine nucleoside triphosphate (R00428, EC 3.5.4.16). Catalysed by GTP cyclohydrolase IA: folE (I6I89_05420).
Step 2: Formamidopyrimidine nucleoside triphosphate <=> 2,5-Diaminopyrimidine nucleoside triphosphate. Formamidopyrimidine nucleoside triphosphate + H2O <=> 2,5-Diaminopyrimidine nucleoside triphosphate + Formate (R05046, EC 3.5.4.16). Catalysed by GTP cyclohydrolase IA: folE.
Step 3: 2,5-Diaminopyrimidine nucleoside triphosphate <=> 2,5-Diamino-6-(5'-triphosphoryl-3',4'-trihydroxy-2'-oxopentyl)-amino-4-oxopyrimidine (R05048, EC 3.5.4.16). Catalysed by GTP cyclohydrolase IA: folE.
Step 4: 2,5-Diamino-6-(5'-triphosphoryl-3',4'-trihydroxy-2'-oxopentyl)-amino-4-oxopyrimidine <=> 7,8-Dihydroneopterin 3'-triphosphate. 7,8-Dihydroneopterin 3'-triphosphate + H2O <=> 2,5-Diamino-6-(5'-triphosphoryl-3',4'-trihydroxy-2'-oxopentyl)-amino-4-oxopyrimidine (R04639, EC 3.5.4.16). Catalysed by GTP cyclohydrolase IA: folE.
Step 5: 7,8-Dihydroneopterin 3'-triphosphate <=> Dihydroneopterin phosphate. Reaction R04638. No gene is listed for this step.
Step 6: Dihydroneopterin phosphate <=> 7,8-Dihydroneopterin. Reaction R04621. No gene is listed for this step.
Step 7: 7,8-Dihydroneopterin <=> 6-(Hydroxymethyl)-7,8-dihydropterin. 7,8-Dihydroneopterin <=> Glycolaldehyde + 6-(Hydroxymethyl)-7,8-dihydropterin (R03504, EC 4.1.2.25). Catalysed by 7,8-dihydroneopterin aldolase/epimerase/oxygenase: folB (I6I89_16865).
Step 8: 6-(Hydroxymethyl)-7,8-dihydropterin <=> 6-Hydroxymethyl-7,8-dihydropterin diphosphate. Reaction R03503. No gene is listed for this step.
Step 9: From the product of step 7: 6-(Hydroxymethyl)-7,8-dihydropterin <=> Dihydropteroate. 6-(Hydroxymethyl)-7,8-dihydropterin + 4-Aminobenzoate <=> Dihydropteroate + H2O (R03066, EC 2.5.1.15). Catalysed by dihydropteroate synthase: folP (I6I89_12025).
Step 10: From the product of step 8: 6-Hydroxymethyl-7,8-dihydropterin diphosphate <=> Dihydropteroate. 6-Hydroxymethyl-7,8-dihydropterin diphosphate + 4-Aminobenzoate <=> Diphosphate + Dihydropteroate (R03067, EC 2.5.1.15). Catalysed by dihydropteroate synthase: folP.
Step 11: Dihydropteroate <=> Dihydrofolate. ATP + Dihydropteroate + L-Glutamate <=> ADP + Orthophosphate + Dihydrofolate (R02237, EC 6.3.2.12, 6.3.2.17). Catalysed by dihydrofolate synthase / folylpolyglutamate synthase: I6I89_11670.
Step 12: Dihydrofolate <=> Tetrahydrofolate. Tetrahydrofolate + NAD+ <=> Dihydrofolate + NADH + H+ (R00936, EC 1.5.1.3). Catalysed by dihydrofolate reductase: I6I89_13675. Alternatively: Tetrahydrofolate + NADP+ <=> Dihydrofolate + NADPH + H+ (R00939, EC 1.5.1.3). Catalysed by dihydrofolate reductase: I6I89_13675.

## KDO2-lipid A biosynthesis, Raetz pathway, LpxL-LpxM type (module M00060, partly present)
Step 1: UDP-N-acetyl-alpha-D-glucosamine <=> UDP-3-O-(3-hydroxytetradecanoyl)-N-acetylglucosamine. (3R)-3-Hydroxytetradecanoyl-[acyl-carrier protein] + UDP-N-acetyl-alpha-D-glucosamine <=> Acyl-carrier protein + UDP-3-O-(3-hydroxytetradecanoyl)-N-acetylglucosamine (R04567, EC 2.3.1.129). Catalysed by UDP-N-acetylglucosamine acyltransferase: lpxA (I6I89_05175).
Step 2: UDP-3-O-(3-hydroxytetradecanoyl)-N-acetylglucosamine <=> UDP-3-O-(3-hydroxytetradecanoyl)-D-glucosamine. UDP-3-O-(3-hydroxytetradecanoyl)-N-acetylglucosamine + H2O <=> UDP-3-O-(3-hydroxytetradecanoyl)-D-glucosamine + Acetate (R04587, EC 3.5.1.108). Catalysed by UDP-3-O-[3-hydroxymyristoyl] N-acetylglucosamine deacetylase / 3-hydroxyacyl-[acyl-carrier-protein] dehydratase: I6I89_05170.
Step 3: UDP-3-O-(3-hydroxytetradecanoyl)-D-glucosamine <=> UDP-2,3-bis(3-hydroxytetradecanoyl)glucosamine. UDP-3-O-(3-hydroxytetradecanoyl)-D-glucosamine + (3R)-3-Hydroxytetradecanoyl-[acyl-carrier protein] <=> UDP-2,3-bis(3-hydroxytetradecanoyl)glucosamine + Acyl-carrier protein (R04550, EC 2.3.1.191). Catalysed by UDP-3-O-[3-hydroxymyristoyl] glucosamine N-acyltransferase: lpxD (I6I89_04580), lpxD (I6I89_05165), I6I89_05185.
Step 4: UDP-2,3-bis(3-hydroxytetradecanoyl)glucosamine <=> Lipid X. UDP-2,3-bis(3-hydroxytetradecanoyl)glucosamine + H2O <=> UMP + Lipid X (R04549, EC 3.6.1.54). Catalysed by UDP-2,3-diacylglucosamine hydrolase: I6I89_15775.
Step 5: UDP-2,3-bis(3-hydroxytetradecanoyl)glucosamine + Lipid X <=> Lipid A disaccharide. UDP-2,3-bis(3-hydroxytetradecanoyl)glucosamine + Lipid X <=> UDP + Lipid A disaccharide (R04606, EC 2.4.1.182). Catalysed by lipid-A-disaccharide synthase: lpxB (I6I89_14905).
Step 6: Lipid A disaccharide <=> 2,3,2'3'-Tetrakis(3-hydroxytetradecanoyl)-D-glucosaminyl-1,6-beta-D-glucosamine 1,4'-bisphosphate. ATP + Lipid A disaccharide <=> ADP + 2,3,2'3'-Tetrakis(3-hydroxytetradecanoyl)-D-glucosaminyl-1,6-beta-D-glucosamine 1,4'-bisphosphate (R04657, EC 2.7.1.130). Catalysed by tetraacyldisaccharide 4'-kinase: lpxK (I6I89_12130).
Step 7: 2,3,2'3'-Tetrakis(3-hydroxytetradecanoyl)-D-glucosaminyl-1,6-beta-D-glucosamine 1,4'-bisphosphate <=> 3-Deoxy-D-manno-octulosonyl-lipid IV(A). 2,3,2'3'-Tetrakis(3-hydroxytetradecanoyl)-D-glucosaminyl-1,6-beta-D-glucosamine 1,4'-bisphosphate + CMP-3-deoxy-D-manno-octulosonate <=> 3-Deoxy-D-manno-octulosonyl-lipid IV(A) + CMP (R04658, EC 2.4.99.12). Catalysed by 3-deoxy-D-manno-octulosonic-acid transferase: I6I89_13865.
Step 8: 3-Deoxy-D-manno-octulosonyl-lipid IV(A) <=> KDO2-lipid IVA. 3-Deoxy-D-manno-octulosonyl-lipid IV(A) + CMP-3-deoxy-D-manno-octulosonate <=> KDO2-lipid IVA + CMP (R05074, EC 2.4.99.13). Catalysed by 3-deoxy-D-manno-octulosonic-acid transferase: I6I89_13865.
Step 9: KDO2-lipid IVA <=> Lauroyl-KDO2-lipid IV(A). Dodecanoyl-[acyl-carrier protein] + KDO2-lipid IVA <=> Lauroyl-KDO2-lipid IV(A) + Acyl-carrier protein (R05146, EC 2.3.1.241). Catalysed by Kdo2-lipid IVA lauroyltransferase/acyltransferase: I6I89_04405.
Step 10: Lauroyl-KDO2-lipid IV(A) <=> KDO2-lipid A. Reaction R05075. No gene is listed for this step.

## Glycolysis (Embden-Meyerhof pathway), glucose => pyruvate (module M00001, partly present)
Step 1: alpha-D-Glucose <=> alpha-D-Glucose 6-phosphate. Reaction R01786 or R02189 or R09085. No gene is listed for this step.
Step 2: alpha-D-Glucose 6-phosphate <=> D-Fructose 6-phosphate (R13199, EC 5.3.1.9). Catalysed by glucose-6-phosphate isomerase: pgi (I6I89_16115).
Step 3: D-Fructose 6-phosphate <=> D-Fructose 1,6-bisphosphate. ATP + D-Fructose 6-phosphate <=> ADP + D-Fructose 1,6-bisphosphate (R00756, EC 2.7.1.11). Catalysed by 6-phosphofructokinase 1: pfkA (I6I89_11380).
Step 4: D-Fructose 1,6-bisphosphate <=> Glycerone phosphate + D-Glyceraldehyde 3-phosphate. Reaction R01068 (fbaA), as in step 7 of module M00003.
Step 5: Glycerone phosphate <=> D-Glyceraldehyde 3-phosphate. Reaction R01015 (I6I89_12050), as in step 6 of module M00003.
Step 6: D-Glyceraldehyde 3-phosphate <=> 3-Phospho-D-glyceroyl phosphate. Reaction R01061 (I6I89_03760, gap), as in step 5 of module M00003.
Step 7: 3-Phospho-D-glyceroyl phosphate <=> 3-Phospho-D-glycerate. Reaction R01512 (I6I89_16610), as in step 4 of module M00003.
Step 8: 3-Phospho-D-glycerate <=> 2-Phospho-D-glycerate. Reaction R01518 (I6I89_14690), as in step 3 of module M00003.
Step 9: 2-Phospho-D-glycerate <=> Phosphoenolpyruvate. Reaction R00658 (eno), as in step 2 of module M00003.
Step 10: Phosphoenolpyruvate <=> Pyruvate. ATP + Pyruvate <=> ADP + Phosphoenolpyruvate (R00200, EC 2.7.1.40). Catalysed by pyruvate kinase: pyk (I6I89_17535).

## Lysine biosynthesis, succinyl-DAP pathway, aspartate => lysine (module M00016, partly present)
Step 1: L-Aspartate <=> 4-Phospho-L-aspartate. Reaction R00480 (I6I89_02020, I6I89_16015, thrA), as in step 1 of module M00526.
Step 2: 4-Phospho-L-aspartate <=> L-Aspartate 4-semialdehyde. Reaction R02291 (I6I89_15660), as in step 2 of module M00526.
Step 3: L-Aspartate 4-semialdehyde <=> (2S,4S)-4-Hydroxy-2,3,4,5-tetrahydrodipicolinate. Reaction R10147 (I6I89_02415), as in step 3 of module M00526.
Step 4: (2S,4S)-4-Hydroxy-2,3,4,5-tetrahydrodipicolinate <=> 2,3,4,5-Tetrahydrodipicolinate. Reaction R04198 (dapB), as in step 4 of module M00526. Alternatively: Reaction R04199 (dapB), as in step 4 of module M00526.
Step 5: 2,3,4,5-Tetrahydrodipicolinate <=> N-Succinyl-2-L-amino-6-oxoheptanedioate. Succinyl-CoA + 2,3,4,5-Tetrahydrodipicolinate + H2O <=> CoA + N-Succinyl-2-L-amino-6-oxoheptanedioate (R04365, EC 2.3.1.117). Catalysed by 2,3,4,5-tetrahydropyridine-2,6-dicarboxylate N-succinyltransferase: I6I89_04920.
Step 6: N-Succinyl-2-L-amino-6-oxoheptanedioate <=> N-Succinyl-LL-2,6-diaminoheptanedioate. N-Succinyl-LL-2,6-diaminoheptanedioate + 2-Oxoglutarate <=> N-Succinyl-2-L-amino-6-oxoheptanedioate + L-Glutamate (R04475, EC 2.6.1.17). Catalysed by acetylornithine/N-succinyldiaminopimelate aminotransferase: I6I89_09110, I6I89_17060.
Step 7: N-Succinyl-LL-2,6-diaminoheptanedioate <=> LL-2,6-Diaminoheptanedioate. Reaction R02734. No gene is listed for this step.
Step 8: LL-2,6-Diaminoheptanedioate <=> meso-2,6-Diaminoheptanedioate (R02735, EC 5.1.1.7). Catalysed by diaminopimelate epimerase: I6I89_03770.
Step 9: meso-2,6-Diaminoheptanedioate <=> L-Lysine. Reaction R00451 (lysA), as in step 7 of module M00526.

## Riboflavin biosynthesis, plants and bacteria, GTP => riboflavin/FMN/FAD (module M00125, partly present)
Step 1: GTP <=> 2,5-Diamino-6-(5-phospho-D-ribosylamino)pyrimidin-4(3H)-one. GTP + 4 H2O <=> Formate + 2,5-Diamino-6-(5-phospho-D-ribosylamino)pyrimidin-4(3H)-one + 2 Orthophosphate (R00425, EC 3.5.4.25). Catalysed by 3,4-dihydroxy 2-butanone 4-phosphate synthase / GTP cyclohydrolase II: ribB (I6I89_11910).
Step 2: 2,5-Diamino-6-(5-phospho-D-ribosylamino)pyrimidin-4(3H)-one <=> 5-Amino-6-(5'-phosphoribosylamino)uracil. 2,5-Diamino-6-(5-phospho-D-ribosylamino)pyrimidin-4(3H)-one + H2O <=> 5-Amino-6-(5'-phosphoribosylamino)uracil + Ammonia (R03459, EC 3.5.4.26). Catalysed by diaminohydroxyphosphoribosylaminopyrimidine deaminase / 5-amino-6-(5-phosphoribosylamino)uracil reductase: ribD (I6I89_07115).
Step 3: 5-Amino-6-(5'-phosphoribosylamino)uracil <=> 5-Amino-6-(5'-phospho-D-ribitylamino)uracil. 5-Amino-6-(5'-phospho-D-ribitylamino)uracil + NADP+ <=> 5-Amino-6-(5'-phosphoribosylamino)uracil + NADPH + H+ (R03458, EC 1.1.1.193). Catalysed by diaminohydroxyphosphoribosylaminopyrimidine deaminase / 5-amino-6-(5-phosphoribosylamino)uracil reductase: ribD.
Step 4: 5-Amino-6-(5'-phospho-D-ribitylamino)uracil <=> 5-Amino-6-(1-D-ribitylamino)uracil. Reaction R07280. No gene is listed for this step.
Step 5: New starting compound: D-Ribulose 5-phosphate <=> L-3,4-Dihydroxybutan-2-one 4-phosphate. D-Ribulose 5-phosphate <=> L-3,4-Dihydroxybutan-2-one 4-phosphate + Formate (R07281, EC 4.1.99.12). Catalysed by 3,4-dihydroxy 2-butanone 4-phosphate synthase: ribB (I6I89_07980); 3,4-dihydroxy 2-butanone 4-phosphate synthase / GTP cyclohydrolase II: ribB.
Step 6: 5-Amino-6-(1-D-ribitylamino)uracil + L-3,4-Dihydroxybutan-2-one 4-phosphate <=> 6,7-Dimethyl-8-(D-ribityl)lumazine. 5-Amino-6-(1-D-ribitylamino)uracil + L-3,4-Dihydroxybutan-2-one 4-phosphate <=> 6,7-Dimethyl-8-(D-ribityl)lumazine + 2 H2O + Orthophosphate (R04457, EC 2.5.1.78). Catalysed by 6,7-dimethyl-8-ribityllumazine synthase: I6I89_12990.
Step 7: 6,7-Dimethyl-8-(D-ribityl)lumazine <=> Riboflavin. 2 6,7-Dimethyl-8-(D-ribityl)lumazine <=> Riboflavin + 5-Amino-6-(1-D-ribitylamino)uracil (R00066, EC 2.5.1.9). Catalysed by riboflavin synthase: I6I89_15835.
Step 8: Riboflavin <=> FMN. ATP + Riboflavin <=> ADP + FMN (R00549, EC 2.7.1.26). Catalysed by riboflavin kinase / FMN adenylyltransferase: I6I89_15785.
Step 9: FMN <=> FAD. ATP + FMN <=> Diphosphate + FAD (R00161, EC 2.7.7.2). Catalysed by riboflavin kinase / FMN adenylyltransferase: I6I89_15785.

## Menaquinone biosynthesis, chorismate (+ polyprenyl-PP) => menaquinol (module M00116, partly present)
Step 1: Chorismate <=> Isochorismate (R01717, EC 5.4.4.2). Catalysed by isochorismate synthase: I6I89_09235.
Step 2: Isochorismate <=> 2-Succinyl-5-enolpyruvyl-6-hydroxy-3-cyclohexene-1-carboxylate. Isochorismate + 2-Oxoglutarate <=> 2-Succinyl-5-enolpyruvyl-6-hydroxy-3-cyclohexene-1-carboxylate + CO2 (R08165, EC 2.2.1.9). Catalysed by 2-succinyl-5-enolpyruvyl-6-hydroxy-3-cyclohexene-1-carboxylate synthase: menD (I6I89_11295).
Step 3: 2-Succinyl-5-enolpyruvyl-6-hydroxy-3-cyclohexene-1-carboxylate <=> (1R,6R)-6-Hydroxy-2-succinylcyclohexa-2,4-diene-1-carboxylate. Reaction R08166. No gene is listed for this step.
Step 4: (1R,6R)-6-Hydroxy-2-succinylcyclohexa-2,4-diene-1-carboxylate <=> 2-Succinylbenzoate. Reaction R04031. No gene is listed for this step.
Step 5: 2-Succinylbenzoate <=> 2-Succinylbenzoyl-CoA. ATP + 2-Succinylbenzoate + CoA <=> AMP + Diphosphate + 2-Succinylbenzoyl-CoA (R04030, EC 6.2.1.26). Catalysed by o-succinylbenzoate---CoA ligase: I6I89_03190.
Step 6: 2-Succinylbenzoyl-CoA <=> 1,4-Dihydroxy-2-naphthoyl-CoA. 2-Succinylbenzoyl-CoA <=> 1,4-Dihydroxy-2-naphthoyl-CoA + H2O (R07263, EC 4.1.3.36). Catalysed by naphthoate synthase: I6I89_03665.
Step 7: 1,4-Dihydroxy-2-naphthoyl-CoA <=> 1,4-Dihydroxy-2-naphthoate. 1,4-Dihydroxy-2-naphthoyl-CoA + H2O <=> 1,4-Dihydroxy-2-naphthoate + CoA (R07262, EC 3.1.2.28). Catalysed by 1,4-dihydroxy-2-naphthoyl-CoA hydrolase: I6I89_09240.
Step 8: 1,4-Dihydroxy-2-naphthoate + all-trans-Polyprenyl diphosphate <=> Demethylmenaquinol. all-trans-Polyprenyl diphosphate + 1,4-Dihydroxy-2-naphthoate <=> Demethylmenaquinol + Diphosphate + CO2 (R10757, EC 2.5.1.74). Catalysed by 1,4-dihydroxy-2-naphthoate polyprenyltransferase: menA (I6I89_07890).
Step 9: Demethylmenaquinol <=> Menaquinol. Demethylmenaquinol + S-Adenosyl-L-methionine <=> Menaquinol + S-Adenosyl-L-homocysteine (R09736, EC 2.1.1.163). Catalysed by demethylmenaquinone methyltransferase / 2-methoxy-6-polyprenyl-1,4-benzoquinol methylase: ubiE (I6I89_13740).

## NAD biosynthesis, tryptophan => quinolinate => NAD (module M00912, partly present)
Step 1: L-Tryptophan <=> L-Formylkynurenine. L-Tryptophan + Oxygen <=> L-Formylkynurenine (R00678, EC 1.13.11.11). Catalysed by tryptophan 2,3-dioxygenase: I6I89_16125.
Step 2: L-Formylkynurenine <=> L-Kynurenine. Reaction R01959. No gene is listed for this step.
Step 3: L-Kynurenine <=> 3-Hydroxy-L-kynurenine. L-Kynurenine + Oxygen + NADPH + H+ <=> 3-Hydroxy-L-kynurenine + NADP+ + H2O (R01960, EC 1.14.13.9). Catalysed by kynurenine 3-monooxygenase: I6I89_13575.
Step 4: 3-Hydroxy-L-kynurenine <=> 3-Hydroxyanthranilate. 3-Hydroxy-L-kynurenine + H2O <=> 3-Hydroxyanthranilate + L-Alanine (R02668, EC 3.7.1.3). Catalysed by kynureninase: kynU (I6I89_13590).
Step 5: 3-Hydroxyanthranilate <=> 2-Amino-3-carboxymuconate semialdehyde. 3-Hydroxyanthranilate + Oxygen <=> 2-Amino-3-carboxymuconate semialdehyde (R02665, EC 1.13.11.6). Catalysed by 3-hydroxyanthranilate 3,4-dioxygenase: I6I89_17215.
Step 6: 2-Amino-3-carboxymuconate semialdehyde <=> Quinolinate. Quinolinate + H2O <=> 2-Amino-3-carboxymuconate semialdehyde (R04293). Non-enzymatic.
Step 7: Quinolinate <=> Nicotinate D-ribonucleotide. Nicotinate D-ribonucleotide + Diphosphate + CO2 <=> Quinolinate + 5-Phospho-alpha-D-ribose 1-diphosphate (R03348, EC 2.4.2.19). Catalysed by nicotinate-nucleotide pyrophosphorylase (carboxylating): nadC (I6I89_02330).
Step 8: Nicotinate D-ribonucleotide <=> Deamino-NAD+. ATP + Nicotinate D-ribonucleotide <=> Diphosphate + Deamino-NAD+ (R03005, EC 2.7.7.18). Catalysed by nicotinate-nucleotide adenylyltransferase: I6I89_16375.
Step 9: Deamino-NAD+ <=> NAD+. ATP + Deamino-NAD+ + Ammonia <=> AMP + Diphosphate + NAD+ (R00189, EC 6.3.1.5). Catalysed by NAD+ synthase: nadE (I6I89_17945).

## Thiamine biosynthesis, prokaryotes, AIR (+ DXP/tyrosine) => TMP/TPP (module M00127, partly present)
Step 1: Sulfur-carrier protein <=> Adenylyl-[sulfur-carrier protein]. Reaction R07459. No gene is listed for this step.
Step 2: Adenylyl-[sulfur-carrier protein] <=> Thiocarboxy-[sulfur-carrier protein]. Reaction R07461. No gene is listed for this step.
